One subsystem of KBase model GCF_000980835.1, a genome-scale metabolic model of Corynebacterium kutscheri: 19 reactions and 17 genes.
The model file names no subsystems; reactions are grouped by the subsystem or pathway that their identifiers have in BiGG, VMH, KEGG or MetaCyc, so a group may be only a fragment of its pathway.

reaction | equation | compartment | EC | gene rule | PMID
L-arogenate:NADP+ oxidoreductase | NADP + Pretyrosine -> NADPH + CO2 + L-Tyrosine | cytosol | 1.3.1.78, 1.3.1.79 | UL82_RS00555 | -
ATP:shikimate 3-phosphotransferase | ATP + Shikimate <-> ADP + H+ + 3-phosphoshikimate | cytosol | 2.7.1.71 | UL82_RS05580 | -
Phosphoenolpyruvate:3-phosphoshikimate 5-O-(1-carboxyvinyl)-transferase | Phosphoenolpyruvate + 3-phosphoshikimate <-> Phosphate + 5-O--1-Carboxyvinyl-3-phosphoshikimate | cytosol | 2.5.1.19 | UL82_RS02385 | -
5-O-(1-Carboxyvinyl)-3-phosphoshikimate phosphate-lyase (chorismate-forming) | 5-O--1-Carboxyvinyl-3-phosphoshikimate -> Phosphate + Chorismate | cytosol | 4.2.3.5 | UL82_RS05585 | -
Chorismate pyruvate-lyase (amino-accepting) | L-Glutamine + Chorismate -> Pyruvate + L-Glutamate + H+ + Anthranilate | cytosol | 4.1.3.27 | UL82_RS10395 and UL82_RS10400 | -
N-(5-Phospho-D-ribosyl)anthranilate:pyrophosphate phosphoribosyl-transferase | Anthranilate + PRPP -> PPi + H+ + N-5-phosphoribosyl-anthranilate | cytosol | 2.4.2.18 | UL82_RS10405 | -
N-(5-Phospho-beta-D-ribosyl)anthranilate ketol-isomerase | N-5-phosphoribosyl-anthranilate <-> 1-(2-carboxyphenylamino)-1-deoxyribulose 5-phosphate | cytosol | 5.3.1.24 | UL82_RS10410 | -
1-(2-Carboxyphenylamino)-1-deoxy-D-ribulose-5-phosphate carboxy-lyase(cyclizing) | H+ + 1-(2-carboxyphenylamino)-1-deoxyribulose 5-phosphate -> H2O + CO2 + Indoleglycerol phosphate | cytosol | 4.1.1.48 | UL82_RS10410 and UL82_RS06585 | -
(1S,2R)-1-C-(indol-3-yl)glycerol 3-phosphate D-glyceraldehyde-3-phosphate-lyase | Indoleglycerol phosphate <-> Glyceraldehyde3-phosphate + indol | cytosol | 4.1.2.8, 4.2.1.20 | UL82_RS10420 and UL82_RS10415 | -
L-serine hydro-lyase (adding indole; L-tryptophan-forming) | L-Serine + indol -> H2O + L-Tryptophan | cytosol | 4.2.1.122, 4.2.1.20 | UL82_RS10420 and UL82_RS10415 | -
chorismate pyruvate-lyase (amino-accepting; anthranilate-forming) | NH3 + Chorismate -> H2O + Pyruvate + H+ + Anthranilate | cytosol | 4.1.3.27 | UL82_RS10395 and UL82_RS10400 | -
Chorismate pyruvatemutase | Chorismate -> Prephenate | cytosol | 5.4.99.5 | - | -
prephenate hydro-lyase (decarboxylating; phenylpyruvate-forming) | H+ + Prephenate -> H2O + CO2 + Phenylpyruvate | cytosol | 4.2.1.51, 4.2.1.91 | UL82_RS09830 | -
Prephenate:NADP+ oxidoreductase(decarboxylating) | NADP + Prephenate -> NADPH + CO2 + p-hydroxyphenylpyruvate | cytosol | 1.3.1.13 | - | -
Shikimate:NADP+ 3-oxidoreductase | NADP + Shikimate <-> NADPH + H+ + 3-Dehydroshikimate | cytosol | 1.1.1.25, 1.1.1.282 | UL82_RS05595 or UL82_RS07460 | -
Phosphoenolpyruvate:D-erythrose-4-phosphate C-(1-carboxyvinyl)transferase (phosphate hydrolysing, 2-carboxy-2-oxoethyl-forming) | H2O + Phosphoenolpyruvate + D-Erythrose4-phosphate -> Phosphate + DAHP | cytosol | 2.5.1.54, 4.1.2.15 | UL82_RS06905 | -
2-Dehydro-3-deoxy-D-arabino-heptonate 7-phosphate phosphate-lyase (cyclyzing) | DAHP -> Phosphate + 5-Dehydroquinate | cytosol | 4.2.3.4 | UL82_RS05575 | -
3-Dehydroquinate hydro-lyase | 5-Dehydroquinate -> H2O + 3-Dehydroshikimate | cytosol | 4.2.1.10 | UL82_RS05570 | -
L-arogenate:NAD+ oxidoreductase | NAD + Pretyrosine -> NADH + CO2 + L-Tyrosine | cytosol | 1.3.1.43, 1.3.1.79 | UL82_RS00555 | -

Genes: UL82_RS10420, UL82_RS10415, UL82_RS00555, UL82_RS05580, UL82_RS05575, UL82_RS10395, UL82_RS10400, UL82_RS05595, UL82_RS07460, UL82_RS09830, UL82_RS05585, UL82_RS10410, UL82_RS10405, UL82_RS02385, UL82_RS05570, UL82_RS06905, UL82_RS06585

Subsystem: Phenylalanine, tyrosine and tryptophan biosynthesis